Biosynthesis of ansamycins in Mycoplasma putrefaciens Mput9231
Subsystem of Path2Models BMID000000142403, a genome-scale metabolic model of Mycoplasma putrefaciens Mput9231. It holds 1 reaction and 1 gene.
The model assigns no subsystems; reactions are grouped by the KEGG pathway of their KEGG reaction, so a group may be only a fragment of its pathway. Arrows are two-way because the pipeline did not curate directions.

1. sedoheptulose-7-phosphate:D-glyceraldehyde-3-phosphate glycolaldehydetransferase (MNXR60191_i), EC 2.2.1.-, 2.2.1.1
   sedoheptulose 7-phosphate(2-) + 1-deoxy-1-imino-D-erythrose 4-phosphate <=> 3-amino-3-deoxy-D-fructose 6-phosphate + D-ribose 5-phosphate  (intracellular)
   Genes: MPUT9231_3200
   KEGG R06590